Eco_iAF1260 (opencobra/cobratoolbox): Purine and Pyrimidine Biosynthesis
Organism: Escherichia coli str. K-12 substr. MG1655
24 reactions and 22 genes.

- 5 amino 1 5 phospho D ribosyl imidazole 4 carboxylate ⇌ 5 phosphoribosyl 5 carboxyaminoimidazole in the cytosol. phosphoribosylaminoimidazole carboxylase mutase rxn (EC 5.4.99.18), encoded by purE [b0523].
- L_Aspartate + Carbamoyl_phosphate → N Carbamoyl L aspartate + H + Phosphate in the cytosol. aspartate carbamoyltransferase (EC 2.1.3.2), encoded by pyrI [b4244] and pyrB [b4245].
- S Dihydroorotate + H2O ⇌ N Carbamoyl L aspartate + H in the cytosol. dihydroorotase (EC 3.5.2.3), encoded by pyrC [b1062].
- ATP + L_Glutamine + H2O + UTP → ADP + CTP + L_Glutamate + 2 H + Phosphate in the cytosol. CTP synthase glutamine (EC 6.3.4.2), encoded by pyrG [b2780].
- S Dihydroorotate + Ubiquinone_8 → Orotate + Ubiquinol_8 in the cytosol. dihydoorotic acid dehydrogenase quinone8, encoded by pyrD [b0945].
- Orotidine 5 phosphate + Diphosphate ⇌ Orotate + 5 Phospho alpha D ribose 1 diphosphate in the cytosol. orotate phosphoribosyltransferase (EC 2.4.2.10), encoded by pyrE [b3642].
- L_Glutamine + H2O + 5 Phospho alpha D ribose 1 diphosphate → L_Glutamate + Diphosphate + 5 Phospho beta D ribosylamine in the cytosol. glutamine phosphoribosyldiphosphate amidotransferase (EC 2.4.2.14), encoded by purF [b2312].
- ATP + Glycine + 5 Phospho beta D ribosylamine ⇌ ADP + N1 5 Phospho D ribosyl glycinamide + H + Phosphate in the cytosol. phosphoribosylglycinamide synthase (EC 6.3.4.13), encoded by purD [b4005].
- 10_Formyltetrahydrofolate + N1 5 Phospho D ribosyl glycinamide ⇌ N2 Formyl N1 5 phospho D ribosyl glycinamide + H + 5 6 7 8 Tetrahydrofolate in the cytosol. phosphoribosylglycinamide formyltransferase (EC 2.1.2.2), encoded by purN [b2500].
- ATP + N2 Formyl N1 5 phospho D ribosyl glycinamide + L_Glutamine + H2O → ADP + 2 Formamido N1 5 phospho D ribosyl acetamidine + L_Glutamate + H + Phosphate in the cytosol. phosphoribosylformylglycinamidine synthase (EC 6.3.5.3), encoded by purL [b2557].
- ATP + 2 Formamido N1 5 phospho D ribosyl acetamidine → ADP + 5 amino 1 5 phospho D ribosyl imidazole + 2 H + Phosphate in the cytosol. phosphoribosylaminoimidazole synthase (EC 6.3.3.1), encoded by purM [b2499].
- 5 amino 1 5 phospho D ribosyl imidazole + ATP + Bicarbonate → 5 phosphoribosyl 5 carboxyaminoimidazole + ADP + H + Phosphate in the cytosol. phosphoribosylaminoimidazole carboxylase (EC 6.3.4.18), encoded by purK [b0522].
- 10_Formyltetrahydrofolate + 5 Amino 1 5 Phospho D ribosyl imidazole 4 carboxamide ⇌ 5 Formamido 1 5 phospho D ribosyl imidazole 4 carboxamide + 5 6 7 8 Tetrahydrofolate in the cytosol. phosphoribosylaminoimidazolecarboxamide formyltransferase (EC 2.1.2.3), encoded by purH [b4006].
- H2O + IMP ⇌ 5 Formamido 1 5 phospho D ribosyl imidazole 4 carboxamide in the cytosol. IMP cyclohydrolase (EC 2.1.2.3, 3.5.4.10), encoded by purH [b4006].
- ATP + Formate + N1 5 Phospho D ribosyl glycinamide → ADP + N2 Formyl N1 5 phospho D ribosyl glycinamide + H + Phosphate in the cytosol. GAR transformylase T (EC 2.1.2, 2.1.2.-), encoded by purT [b1849].
- S Dihydroorotate + Menaquinone_8 → Menaquinol_8 + Orotate in the cytosol. dihydroorotic acid menaquinone 8, encoded by pyrD [b0945].
- H + Orotidine 5 phosphate → CO2 + UMP in the cytosol. orotidine 5 phosphate decarboxylase (EC 4.1.1.23), encoded by pyrF [b1281].
- 5 amino 1 5 phospho D ribosyl imidazole 4 carboxylate + L_Aspartate + ATP → S 2 5 Amino 1 5 phospho D ribosyl imidazole 4 carboxamidosuccinate + ADP + H + Phosphate in the cytosol. phosphoribosylaminoimidazolesuccinocarboxamide synthase (EC 6.3.2.6), encoded by purC [b2476].
- S 2 5 Amino 1 5 phospho D ribosyl imidazole 4 carboxamidosuccinate ⇌ 5 Amino 1 5 Phospho D ribosyl imidazole 4 carboxamide + Fumarate in the cytosol. adenylosuccinate lyase (EC 4.3.2.2), encoded by purB [b1131].
- N6 1 2 Dicarboxyethyl AMP ⇌ AMP + Fumarate in the cytosol. adenylsuccinate lyase (EC 4.3.2.2), encoded by purB [b1131].
- L_Aspartate + GTP + IMP → N6 1 2 Dicarboxyethyl AMP + GDP + 2 H + Phosphate in the cytosol. adenylosuccinate synthase (EC 6.3.4.4), encoded by purA [b4177].
- GMP + 2 H + Nicotinamide adenine dinucleotide phosphate reduced → IMP + NADP+ + Ammonium in the cytosol. GMP reductase (EC 1.7.1.7), encoded by guaC [b0104].
- H2O + IMP + NAD+ → H + Nicotinamide adenine dinucleotide reduced + Xanthosine 5 phosphate in the cytosol. IMP dehydrogenase (EC 1.1.1.205), encoded by guaB [b2508].
- ATP + L_Glutamine + H2O + Xanthosine 5 phosphate → AMP + L_Glutamate + GMP + 2 H + Diphosphate in the cytosol. GMP synthase (EC 6.3.5.2), encoded by guaA [b2507].

Genes: purB, purA, purH, purK, purE, pyrI, pyrB, pyrG, pyrD, pyrC, purN, purT, purF, guaC, guaA, guaB, pyrF, pyrE, purD, purM, purC, purL